Histidine metabolism in an organism or community that the file does not name
Subsystem of GCF_022693565.1 (pascalaldo/bigg_models_data), a genome-scale metabolic model of an organism or community that the file does not name. It holds 11 reactions and 13 genes.
The model file names no subsystems; reactions are grouped by the subsystem or pathway that their identifiers have in BiGG, VMH, KEGG or MetaCyc, so a group may be only a fragment of its pathway.

reaction | equation | compartment | EC | gene rule | PMID
Allantoate amidinohydrolase  reversible | Allantoate + H2O ⇌ (-)-Ureidoglycolate + Urea | cytosol | 3.5.3.4 | - | -
Phosphoribosylpyrophosphate synthetase | ATP + Alpha-D-Ribose 5-phosphate ⇌ AMP + H+ + 5-Phospho-alpha-D-ribose 1-diphosphate | cytosol | 2.7.6.1 | CLOINNGCF_022693565_17265 | -
ATP phosphoribosyltransferase | ATP + 5-Phospho-alpha-D-ribose 1-diphosphate → Diphosphate + 1-(5-Phosphoribosyl)-ATP | cytosol | 2.4.2.17 | CLOINNGCF_022693565_18020 | -
Phosphoribosyl-ATP pyrophosphatase | H2O + 1-(5-Phosphoribosyl)-ATP → H+ + Diphosphate + 1-(5-Phosphoribosyl)-AMP | cytosol | 3.6.1.31 | CLOINNGCF_022693565_17980 | -
Phosphoribosyl-AMP cyclohydrolase | H2O + 1-(5-Phosphoribosyl)-AMP → 1-(5-Phosphoribosyl)-5-[(5-phosphoribosylamino)methylideneamino]imidazole-4-carboxamide | cytosol | 3.5.4.19 | CLOINNGCF_022693565_17980 or CLOINNGCF_022693565_17985 | -
1-(5-phosphoribosyl)-5-[(5-phosphoribosylamino)methylideneamino)imidazole-4-carboxamide isomerase | 1-(5-Phosphoribosyl)-5-[(5-phosphoribosylamino)methylideneamino]imidazole-4-carboxamide ⇌ 5-[(5-phospho-1-deoxyribulos-1-ylamino)methylideneamino]-1-(5-phosphoribosyl)imidazole-4-carboxamide | cytosol | 5.3.1.16 | CLOINNGCF_022693565_17995 | -
Imidazole-glycerol-3-phosphate synthase | L-Glutamine + 5-[(5-phospho-1-deoxyribulos-1-ylamino)methylideneamino]-1-(5-phosphoribosyl)imidazole-4-carboxamide → 5-Amino-1-(5-Phospho-D-ribosyl)imidazole-4-carboxamide + D-erythro-1-(Imidazol-4-yl)glycerol 3-phosphate + L-Glutamate + H+ | cytosol | 2.4.2.-, 4.1.3.- | CLOINNGCF_022693565_17990 or CLOINNGCF_022693565_18000 or (CLOINNGCF_022693565_17990 and CLOINNGCF_022693565_18000) | -
Imidazoleglycerol-phosphate dehydratase | D-erythro-1-(Imidazol-4-yl)glycerol 3-phosphate → H2O + 3-(Imidazol-4-yl)-2-oxopropyl phosphate | cytosol | 4.2.1.19 | CLOINNGCF_022693565_18005 | -
Histidinol-phosphate transaminase | L-Glutamate + 3-(Imidazol-4-yl)-2-oxopropyl phosphate → 2-Oxoglutarate + L-Histidinol phosphate | cytosol | 2.6.1.9 | CLOINNGCF_022693565_18010 | -
Histidinol-phosphatase | H2O + L-Histidinol phosphate → L-Histidinol + Phosphate | cytosol | 3.1.3.15 | CLOINNGCF_022693565_02670 or CLOINNGCF_022693565_06140 or CLOINNGCF_022693565_06680 or CLOINNGCF_022693565_18005 | -
Histidinol dehydrogenase | H2O + L-Histidinol + 2 Nicotinamide adenine dinucleotide → 3 H+ + L-Histidine + 2 Nicotinamide adenine dinucleotide - reduced | cytosol | 1.1.1.23 | CLOINNGCF_022693565_18015 | -